SRR9222262.asm1 (Gibbons-Lab/2021_microbiome_course_data): Carbohydrates and related molecules
Organism: an organism or community that the file does not name
9 reactions and 5 genes.
The model file names no subsystems; reactions are grouped by the subsystem or pathway that their identifiers have in BiGG, VMH, KEGG or MetaCyc, so a group may be only a fragment of its pathway.

reaction | equation | compartment | EC | gene rule | PMID
FORAMD | Formamide + H2O => Formate + Ammonium | cytosol | 3.5.1.49 | - | -
GLXCBL: Glyoxalate carboligase | 2 Glyoxylate + H+ => 2 Hydroxy 3 oxopropanoate + CO2 | cytosol | 4.1.1.47 | k141_74_374 | -
HOXPRx: 2 hydroxy 3 oxopropionate reductase  NAD | (R)-Glycerate + NAD+ <=> 2 Hydroxy 3 oxopropanoate + H+ + NADH | cytosol | 1.1.1.60 | - | -
GNKr: Gluconokinase | ATP + D Gluconate <=> 6-Phospho-D-gluconate + ADP + H+ | cytosol | 2.7.1.12 | - | -
INSCR: Inositol catabolic reactions  lumped | 2-Inosose + ATP => ADP + Dihydroxyacetone phosphate + 2 H+ + Malonate semialdehyde | cytosol | - | k141_68_102 | -
LAAF: Alpha N arabinofuranosidase | Alpha L Arabinan + 3 H2O => 3 L-Arabinose | extracellular space | - | k141_59_147 | -
MLTG6: Maltodextrin glucosidase  dextrin | Dextrin + 2 H2O => 2 D-Glucose | cytosol | - | k141_74_434 | -
PGMT_B: B phosphoglucomutase | Beta D glucose 6 phosphate <=> Beta D Glucose 1 phosphate | cytosol | 5.4.2.6 | - | -
SUCD5_BS: Succinate dehydrogenase | FADH2 [cytosol] + 2 H+ [extracellular space] + Menaquinone 7 [cytosol] => FAD [cytosol] + 2 H+ [cytosol] + Menaquinol 7 [cytosol] | several | - | k141_24_57 | -

Genes: k141_74_374, k141_68_102, k141_59_147, k141_74_434, k141_24_57